Biosynthesis of vancomycin group antibiotics in Alkaliphilus metalliredigens (strain QYMF)
Subsystem of Path2Models BMID000000141842, a genome-scale metabolic model of Alkaliphilus metalliredigens (strain QYMF). It holds 1 reaction and 1 gene.
The model assigns no subsystems; reactions are grouped by the KEGG pathway of their KEGG reaction, so a group may be only a fragment of its pathway. Arrows are two-way because the pipeline did not curate directions.

1. dTDPglucose 4,6-hydro-lyase (MNXR5009_i), EC 4.2.1.46
   H2O + dTDP-4-dehydro-6-deoxy-alpha-D-glucose <-> dTDP-alpha-D-glucose  (intracellular)
   Genes: MetaCyc_GI5P_3495_MONOMER